EMBL GEMs Synergistes jonesii 78 1: Glycolysis / Gluconeogenesis
Organism: Synergistes jonesii 78 1
17 reactions and 20 genes.
The model file names no subsystems; reactions are grouped by the subsystem or pathway that their identifiers have in BiGG, VMH, KEGG or MetaCyc, so a group may be only a fragment of its pathway.

- D-Glycerate 2-phosphate ⇌ H2O + Phosphoenolpyruvate in the cytosol. Enolase (EC 4.2.1.11), encoded by eno [WP_037974482_1].
- D-Glycerate 2-phosphate ⇌ 3-Phospho-D-glycerate in the cytosol. Phosphoglycerate mutase (EC 5.4.2.12), encoded by EH55_RS01355 [WP_037974238_1] or gpmA [WP_037975381_1] or WP_081839511.1 or WP_081839532.1.
- 3-Phospho-D-glycerate + ATP ⇌ 3-Phospho-D-glyceroyl phosphate + ADP in the cytosol. Phosphoglycerate kinase (EC 2.7.2.3), encoded by EH55_RS05915 [WP_037975663_1].
- Glyceraldehyde 3-phosphate + NAD+ + Phosphate ⇌ 3-Phospho-D-glyceroyl phosphate + H+ + NADH in the cytosol. Glyceraldehyde-3-phosphate dehydrogenase (EC 1.2.1.59), encoded by gap [WP_037975661_1].
- CoA + Pyruvate + 2 Oxidized ferredoxin → Acetyl-CoA + CO2 + H+ + 2 Reduced ferredoxin in the cytosol. Pyruvate-ferredoxin oxidoreductase (EC 1.2.7.1, 1.2.7.11), encoded by nifJ [WP_037976195_1].
- D-Fructose 1,6-bisphosphate ⇌ Dihydroxyacetone phosphate + Glyceraldehyde 3-phosphate in the cytosol. Fructose-bisphosphate aldolase (EC 4.1.2.13), encoded by EH55_RS00145 [WP_037973934_1].
- Dihydroxyacetone phosphate ⇌ Glyceraldehyde 3-phosphate in the cytosol. Triose-phosphate isomerase (EC 5.3.1.1), encoded by EH55_RS05915 [WP_037975663_1] or tpiA [WP_037975665_1].
- D-Fructose 1,6-bisphosphate + H2O → D-Fructose 6-phosphate + Phosphate in the cytosol. Fructose-bisphosphatase (EC 3.1.3.11), encoded by glpX [WP_037978182_1].
- ATP + D-Fructose 6-phosphate → ADP + D-Fructose 1,6-bisphosphate + H+ in the cytosol. Phosphofructokinase (EC 2.7.1.11), encoded by pfkA [WP_037978009_1].
- D-Glucose 6-phosphate ⇌ D-Fructose 6-phosphate in the cytosol. Glucose-6-phosphate isomerase (EC 5.3.1.9), encoded by EH55_RS05980 [WP_037975689_1].
- D-Glucose 6-phosphate + H2O → D-Glucose + Phosphate in the cytosol. Glucose-6-phosphate phosphatase (EC 3.1.3.9), encoded by EH55_RS02720 [WP_037974509_1].
- ATP + D-Glucose → ADP + D-Glucose 6-phosphate + H+ in the cytosol. Hexokinase (D-glucose:ATP) (EC 2.7.1.2), encoded by EH55_RS09525 [WP_051682806_1].
- Glycogen → Branching glycogen in the cytosol. 1,4-alpha-glucan branching enzyme (glycogen -> bglycogen) (EC 2.4.1.18), encoded by glgB [WP_037974686_1].
- Branching glycogen → Glycogen in the cytosol. Glycogen debranching enzyme (bglycogen -> glycogen) (EC 2.4.1.18), no gene assigned.
- Glycogen + Phosphate → D-Glucose 1-phosphate in the cytosol. Glycogen phosphorylase, encoded by glgB [WP_037974686_1] or EH55_RS05905 [WP_037975659_1] or glgP [WP_081839441_1].
- ATP + D-Glucose 1-phosphate + H+ → ADPglucose + Diphosphate in the cytosol. Glucose-1-phosphate adenylyltransferase (EC 2.7.7.27), encoded by glgC [WP_037974031_1].
- ADPglucose → ADP + Glycogen + H+ in the cytosol. Glycogen synthase (ADPGlc) (EC 2.4.1.21), encoded by EH55_RS04855 [WP_037975312_1].

Genes: eno, EH55_RS00145, glpX, EH55_RS02720, gap, glgB, EH55_RS05905, glgP, EH55_RS04855, glgC, EH55_RS09525, pfkA, EH55_RS05980, EH55_RS05915, EH55_RS01355, gpmA, WP_081839511.1, WP_081839532.1, nifJ, tpiA